Glyoxylate and dicarboxylate metabolism in Gardnerella vaginalis
Subsystem of 2702.191 (emmamglass/bacterialvaginosis_interactions), a genome-scale metabolic model of Gardnerella vaginalis. It holds 3 reactions and 4 genes.
The model file names no subsystems; reactions are grouped by the subsystem or pathway that their identifiers have in BiGG, VMH, KEGG or MetaCyc, so a group may be only a fragment of its pathway.
Gene identifiers with a prefix, such as gvh:HMPREF9231_0868, appear to be sequence matches in KEGG and can belong to other species.

1. 1,2-Ethanediol:Nad+ Oxidoreductase (rxn01305_c), EC 1.1.1.77
   1,2-Ethanediol + NAD <-> NADH + H+ + Glycolaldehyde  (cytosol)
   Genes: gvh:HMPREF9231_0868

2. Formyltetrahydrofolate Hydrolase (rxn32194_c), EC 3.5.1.10
   H2O + 10-Formyltetrahydrofolate <-> Formate + H+ + Tetrahydrofolate  (cytosol)
   Genes: hae:halTADL_3051

3. Phosphoglycolate Phosphatase, Glyoxysomal (rxn35247_c), EC 3.1.3.18
   2-Phosphoglycolate + H2O -> Phosphate + Glycolate  (cytosol)
   Genes: cgy:CGLY_10085 or gvh:HMPREF9231_0751